Porphyrin and chlorophyll metabolism in an organism or community that the file does not name
Subsystem of iAalg (maureencarey/paradigm), a genome-scale metabolic model of an organism or community that the file does not name. It holds 3 reactions and 3 genes.
The model file names no subsystems; reactions are grouped by the subsystem or pathway that their identifiers have in BiGG, VMH, KEGG or MetaCyc, so a group may be only a fragment of its pathway.

- 2 S-Adenosyl-L-methionine + Precorrin 6B -> 2 S-Adenosyl-L-homocysteine + CO2 + 2 H+ + Precorrin 8 in the cytoplasm. Precorrin-6Y C5,15-methyltransferase (decarboxylating) (EC 2.1.1.132), no gene assigned.
- 4 Fe2+ + 4 H+ + O2 -> 4 Iron (Fe3+) + 2 H2O in the extracellular. Fe(II):oxygen oxidoreductase Porphyrin and chlorophyll metabolism EC:1.16.3.1, encoded by H311_00991 or H311_01870 or H311_04219.
- Heme O C49H56FeN4O5 + NADH + O2 -> H2O + Heme A C49H55FeN4O6 + NAD+ in the cytoplasm. Heme O monooxygenase  mitochondrial, no gene assigned.